1261063.4 (emmamglass/bacterialvaginosis_interactions): Metabolism of xenobiotics by cytochrome P450
Organism: Gardnerella pickettii JCP8017B
20 reactions and 2 genes.
The model file names no subsystems; reactions are grouped by the subsystem or pathway that their identifiers have in BiGG, VMH, KEGG or MetaCyc, so a group may be only a fragment of its pathway.
Identifiers like abs:AZOBR_p1130155 are KEGG genes, often of other species, which seem to stand in for this genome's matching genes.

1. glutathione-S-transferase (rxn16246_c), EC 2.5.1.18
   2,3-Epoxyaflatoxin B1 + GSH <-> Aflatoxin B1exo-8,9-epoxide-GSH  (cytosol)
   Genes: abs:AZOBR_p1130155

2. 1,1-Dichloroethylene-Epoxide:Glutathione S-(Chloroepoxyethyl)Transferase [2-(S-Glutathionyl)Acetyl-Chloride-Forming] (rxn04895_c), EC 2.5.1.18
   2,2-Dichlorooxirane + GSH <-> 2-(S-Glutathionyl)acetyl chloride + Cl- + H+  (cytosol)
   Genes: abs:AZOBR_p1130155

3. Trichloroethene:Glutathione S-(1,2-Dichlorovinyl)Transferase (rxn04903_c), EC 2.5.1.18
   TCE + GSH <-> DCVG + H+ + Cl-  (cytosol)
   Genes: abs:AZOBR_p1130155

4. 2-(S-Glutathionyl)Acetyl-Chloride:Glutathione 2-(S-Glutathionyl)Acetyltransferase (rxn07181_c), EC 2.5.1.18
   GSH + 2-(S-Glutathionyl)acetyl chloride <-> 2-(S-Glutathionyl)acetyl glutathione + H+ + Cl-  (cytosol)
   Genes: abs:AZOBR_p1130155

5. Chloroacetyl-Chloride:Glutathione S-Chloroacetyltransferase (rxn04896_c), EC 2.5.1.18
   Chloroacetyl chloride + GSH <-> S-(2-Chloroacetyl)glutathione + H+ + Cl-  (cytosol)
   Genes: abs:AZOBR_p1130155

6. 1-Nitro-5-Hydroxy-6-Glutathionyl-5,6-Dihydronaphthalene Glutathione-Lyase (Epoxide-Forming) (rxn04832_c), EC 2.5.1.18
   1-Nitronaphthalene-5,6-oxide + GSH <-> 1-Nitro-5-hydroxy-6-glutathionyl-5,6-dihydronaphthalene  (cytosol)
   Genes: abs:AZOBR_p1130155

7. 1-Nitro-7-Hydroxy-8-Glutathionyl-7,8-Dihydronaphthalene Glutathione-Lyase (Epoxide-Forming) (rxn04830_c), EC 2.5.1.18
   1-Nitronaphthalene-7,8-oxide + GSH <-> 1-Nitro-7-hydroxy-8-glutathionyl-7,8-dihydronaphthalene  (cytosol)
   Genes: abs:AZOBR_p1130155

8. 2,3-Dihydro-2-S-Glutathionyl-3-Hydroxy Bromobenzene Glutathione-Lyase (Epoxide-Forming) (rxn04873_c), EC 2.5.1.18
   Bromobenzene-2,3-oxide + GSH <-> 2,3-Dihydro-2-S-glutathionyl-3-hydroxy bromobenzene  (cytosol)
   Genes: abs:AZOBR_p1130155

9. 7,8-dihydro-7-hydroxy-8-S-glutathionyl-benzo[a]pyrene hydrolase (rxn15652_c), EC 2.5.1.18
   Benzo[a]pyrene-cis-7,8-dihydrodiol + GSH <-> 7,8-Dihydro-7-hydroxy-8-S-glutathionyl-benzo[a]pyrene + H2O  (cytosol)
   Genes: abs:AZOBR_p1130155

10. (1S)-Hydroxy-(2S)-Glutathionyl-1,2-Dihydronaphthalene Glutathione-Lyase (Epoxide-Forming) (rxn04811_c), EC 2.5.1.18
   (1S,2R)-Naphthalene epoxide + GSH <-> (1S)-Hydroxy-(2S)-glutathionyl-1,2-dihydronaphthalene  (cytosol)
   Genes: abs:AZOBR_p1130155

11. S-(2,2-Dichloro-1-Hydroxy)Ethyl-Glutathione 2,2-Dichloroacetaldehyde-Lyase (Glutathione-Forming) (rxn04894_c), EC 2.5.1.18
   2,2-Dichloroacetaldehyde + GSH <-> S-(2,2-Dichloro-1-hydroxy)ethyl glutathione  (cytosol)
   Genes: abs:AZOBR_p1130155

12. 4,5-Dihydro-4-Hydroxy-5-S-Glutathionyl-Benzo[A]Pyrene Glutathione-Lyase (Epoxide-Forming) (rxn04886_c), EC 2.5.1.18
   Benzo[a]pyrene-4,5-oxide + GSH <-> 4,5-Dihydro-4-hydroxy-5-S-glutathionyl-benzo[a]pyrene  (cytosol)
   Genes: abs:AZOBR_p1130155

13. 2-Bromoacetaldehyde:Glutathione S-(Formylmethyl)Transferase (rxn31883_c), EC 2.5.1.18
   2-Bromoacetaldehyde + GSH <-> HBr + S-(Formylmethyl)glutathione + H+  (cytosol)
   Genes: abs:AZOBR_p1130155

14. 1,2-Dibromoethane:Glutathione Ethylenetransferase (rxn32152_c), EC 2.5.1.18
   1,2-Dibromoethane + GSH <-> Glutathione episulfonium ion + H+ + 2 HBr  (cytosol)
   Genes: abs:AZOBR_p1130155

15. (1R)-Glutathionyl-(2R)-Hydroxy-1,2-Dihydronaphthalene Glutathione-Lyase (Epoxide-Forming) (rxn04810_c), EC 2.5.1.18
   GSH + (1S,2R)-Naphthalene epoxide <-> (1R)-Glutathionyl-(2R)-hydroxy-1,2-dihydronaphthalene  (cytosol)
   Genes: abs:AZOBR_p1130155

16. 3,4-Dihydro-3-Hydroxy-4-S-Glutathionyl Bromobenzene Glutathione-Lyase (Epoxide-Forming) (rxn04872_c), EC 2.5.1.18
   Bromobenzene-3,4-oxide + GSH <-> 3,4-Dihydro-3-hydroxy-4-S-glutathionyl bromobenzene  (cytosol)
   Genes: abs:AZOBR_p1130155

17. 1-Nitro-5-Glutathionyl-6-Hydroxy-5,6-Dihydronaphthalene Glutathione-Lyase (Epoxide-Forming) (rxn04833_c), EC 2.5.1.18
   GSH + 1-Nitronaphthalene-5,6-oxide <-> 1-Nitro-5-glutathionyl-6-hydroxy-5,6-dihydronaphthalene  (cytosol)
   Genes: abs:AZOBR_p1130155

18. (1R)-Hydroxy-(2R)-Glutathionyl-1,2-Dihydronaphthalene Glutathione-Lyase (Epoxide-Forming) (rxn04809_c), EC 2.5.1.18
   (1R,2S)-Naphthalene epoxide + GSH <-> (1R)-Hydroxy-(2R)-glutathionyl-1,2-dihydronaphthalene  (cytosol)
   Genes: abs:AZOBR_p1130155

19. 1-Nitro-7-Glutathionyl-8-Hydroxy-7,8-Dihydronaphthalene Glutathione-Lyase (Epoxide-Forming) (rxn04831_c), EC 2.5.1.18
   GSH + 1-Nitronaphthalene-7,8-oxide <-> 1-Nitro-7-glutathionyl-8-hydroxy-7,8-dihydronaphthalene  (cytosol)
   Genes: abs:AZOBR_p1130155

20. Trichloroethanol:NAD+ oxidoreductase (rxn32682_c), EC 1.1.1.1
   Chloral hydrate + NADH + H+ <-> Trichloroethanol + H2O + NAD  (cytosol)
   Genes: gvg:HMPREF0421_20841